Vitamin B2 metabolism in Streptococcus agalactiae CCUG 44110
Subsystem of AGORA2 Streptococcus agalactiae CCUG 44110, a genome-scale metabolic model of Streptococcus agalactiae CCUG 44110, version 2.01. It holds 13 reactions and 16 genes.

1. 3,4-Dihydroxy-2-butanone-4-phosphate synthase, EC 4.1.99.12
   D-ribulose 5-phosphate(2-) => 3,4-dihydroxy-2-butanone 4-phosphate + Formate + H+  (cytosol)
   Genes: 1105264.3.1699_6.peg

2. riboflavin synthase, EC 2.5.1.9
   4-(1-D-Ribitylamino)-5-aminouracil + 3,4-dihydroxy-2-butanone 4-phosphate => 6,7-Dimethyl-8-(1-D-ribityl)lumazine + 2 H2O + phosphate  (cytosol)
   Genes: 1105264.3.1698_8.peg

3. riboflavin synthase, EC 2.5.1.9
   2 6,7-Dimethyl-8-(1-D-ribityl)lumazine => 4-(1-D-Ribitylamino)-5-aminouracil + Riboflavin  (cytosol)
   Genes: 1105264.3.1700_10.peg

4. Riboflavin Kinase, EC 2.7.1.26
   ATP + Riboflavin => ADP + FMN + H+  (cytosol)
   Genes: 1105264.3.2031_19_17.peg

5. FMN Adenylyltransferase, EC 2.7.7.2
   ATP + FMN + H+ => FAD + Diphosphate  (cytosol)
   Genes: 1105264.3.2031_19_17.peg

6. FMN reductase, EC 1.5.1.29
   FMN + H+ + NADH => Reduced FMN + NAD+  (cytosol)
   Genes: WP_000673645.1 or QOR44_RS05405 [WP_000766628.1]

7. diaminohydroxyphosphoribosylaminopryrimidine deaminase (25drapp), EC 3.5.4.26
   2,5-Diamino-6-(ribosylamino)-4-(3H)-pyrimidinone 5-phosphate + H2O + H+ => 5-Amino-6-(5-phosphoribosylamino)uracil + Ammonium  (cytosol)
   Genes: 1105264.3.1701_2_5.peg

8. 5-amino-6-(5-phosphoribosylamino)uracil reductase, EC 1.1.1.193
   5-Amino-6-(5-phosphoribosylamino)uracil + H+ + NADPH => 5-Amino-6-(5-phosphoribitylamino)uracil + NADP+  (cytosol)
   Genes: 1105264.3.1701_2_5.peg

9. pyrimidine phosphatase, EC 3.1.3.-
   5-Amino-6-(5-phosphoribitylamino)uracil + H2O => 4-(1-D-Ribitylamino)-5-aminouracil + phosphate  (cytosol)

10. GTP cyclohydrolase II, EC 3.5.4.25
   GTP + 3 H2O => 2,5-Diamino-6-hydroxy-4-(5-phosphoribosylamino)-pyrimidine + Formate + 2 H+ + Diphosphate  (cytosol)
   Genes: 1105264.3.1699_6.peg

11. diaminohydroxyphosphoribosylaminopyrimidine deaminase, EC 3.5.4.26
   2,5-Diamino-6-hydroxy-4-(5-phosphoribosylamino)-pyrimidine + H2O + H+ => 5-Amino-6-(5-phosphoribosylamino)uracil + Ammonium  (cytosol)
   Genes: SAG0072_RS112820 and SAG0072_RS112820

12. GTP diphosphokinase, EC 2.7.6.5
   ATP + GTP => AMP + Guanosine 3-diphosphate 5-triphosphate + H+  (cytosol)
   Genes: SAG0072_RS118665 or (SAG0072_RS115940 or QOR44_RS09180 [WP_000237872.1] or WP_000061344.1 or WP_000891067.1 or SAG0072_RS116795 or WP_000449641.1)

13. 5-Nucleotidase (dTMP), EC 3.1.3.35, 3.1.3.5, 3.1.3.89
   H2O + NMN => phosphate + N-Ribosylnicotinamide  (cytosol)
   Genes: SAG0072_RS116810